Pathway: Lysine biosynthesis - Halobacterium salinarum NRC-34001
KEGG pathway hanr00300
Organism: Halobacterium salinarum NRC-34001 (Prokaryotes > Archaea > Methanobacteriota > Halobacterium)
Projected from a reference pathway through KEGG orthologs, so not all of it need apply to this organism.
Class: Metabolism > Amino acid metabolism

[Reactions]
- L-Aspartate => 4-Phospho-L-aspartate. ATP + L-Aspartate <=> ADP + 4-Phospho-L-aspartate (R00480, EC 2.7.2.4). Catalysed by aspartate kinase: LJ422_09610.
- 4-Phospho-L-aspartate => L-Aspartate 4-semialdehyde. L-Aspartate 4-semialdehyde + Orthophosphate + NADP+ <=> 4-Phospho-L-aspartate + NADPH + H+ (R02291, EC 1.2.1.11). Catalysed by aspartate-semialdehyde dehydrogenase: asd (LJ422_05845).
- L-Homoserine <=> L-Aspartate 4-semialdehyde. L-Homoserine + NAD+ <=> L-Aspartate 4-semialdehyde + NADH + H+ (R01773, EC 1.1.1.3). Catalysed by homoserine dehydrogenase: LJ422_10740.
- L-Homoserine <=> L-Aspartate 4-semialdehyde. L-Homoserine + NADP+ <=> L-Aspartate 4-semialdehyde + NADPH + H+ (R01775, EC 1.1.1.3). Catalysed by homoserine dehydrogenase: LJ422_10740.
